1440772.3 (emmamglass/Bacterial_Pathogens_GENRE_Database): Galactose metabolism
Organism: Streptococcus pyogenes STAB901
17 reactions and 32 genes.
The model file names no subsystems; reactions are grouped by the subsystem or pathway that their identifiers have in BiGG, VMH, KEGG or MetaCyc, so a group may be only a fragment of its pathway.
Gene identifiers with a prefix, such as spb:M28_Spy0500, appear to be sequence matches in KEGG and can belong to other species.

- N-Acetyl-beta-D-galactosamine + Protein N-pros-phosphohistidine <=> N-Acetyl-D-galactosamine 6-phosphate + Protein histidine in the cytosol. Protein-N(pai)-phosphohistidine:N-Acetyl-D-galactosamine N(pai)-phosphotransferase (EC 2.7.1.69), encoded by spb:M28_Spy0500 or spb:M28_Spy0502 or spy:SPy_0631 or spyo:STAB901_02865 or spi:MGAS10750_Spy0539.
- D-Chondrosamine + Protein N-pros-phosphohistidine <=> D-Galactosamine 6-phosphate + Protein histidine in the cytosol. Protein-N(Pai)-Phosphohistidine:D-Galactosamine N(Pai)-Phosphotransferase (EC 2.7.1.69), encoded by spb:M28_Spy0502.
- beta-Lactose + Protein N-pros-phosphohistidine <=> Lactose-6-phosphate + Protein histidine in the cytosol. Protein-N(pai)-phosphohistidine:sugar N(pai)-phosphotransferase (EC 2.7.1.69), encoded by spy:SPy_1918 or spyo:STAB901_07965 or smu:SMU_1492 or erm:EYR00_14535 or sha:SH0846 or ssch:LH95_06740 or eft:M395_00605.
- Lactose-6-phosphate + H2O <=> beta-D-Glucose + 6-Phospho-D-galactose in the cytosol. Lactose 6-phosphate 6-phosphogalactohydrolase (EC 3.2.1.85), encoded by spz:M5005_Spy1632.
- 6-Phospho-D-galactose <=> D-Tagatose 6-phosphate in the cytosol. D-Galactose 6-phosphate ketol-isomerase (EC 5.3.1.26), encoded by spf:SpyM50393 or spy:SPy_1922 or spyo:STAB901_07990 or spy:SPy_1707 or spy:SPy_1708.
- ATP + D-Tagatose 6-phosphate <=> D-Tagatose 1,6-biphosphate + ADP + H+ in the cytosol. ATP:D-tagatose-6-phosphate 1-phosphotransferase (EC 2.7.1.11, 2.7.1.144, 2.7.1.56), encoded by soz:Spy49_1588c or spm:spyM18_1231 or soz:Spy49_1323c.
- CTP + D-Tagatose 6-phosphate <=> H+ + CDP + D-Tagatose 1,6-biphosphate in the cytosol. CTP:D-Tagatose 6-phosphate 1-phosphotransferase (EC 2.7.1.11), encoded by spm:spyM18_1231.
- ITP + D-Tagatose 6-phosphate <=> H+ + IDP + D-Tagatose 1,6-biphosphate in the cytosol. ITP:D-Tagatose 6-phosphate 1-phosphotransferase (EC 2.7.1.11), encoded by spm:spyM18_1231.
- UTP + D-Tagatose 6-phosphate <=> UDP + H+ + D-Tagatose 1,6-biphosphate in the cytosol. UTP:D-Tagatose 6-phosphate 1-phosphotransferase (EC 2.7.1.11), encoded by spm:spyM18_1231.
- D-Tagatose 1,6-biphosphate <=> Glycerone-phosphate + Glyceraldehyde3-phosphate in the cytosol. D-Tagatose 1,6-Bisphosphate D-Glyceraldehyde-3-Phosphate-Lyase (Glycerone-Phosphate-Forming) (EC 4.1.2.40), encoded by spy:SPy_1704 or stg:MGAS15252_1485.
- Dulcose + Protein N-pros-phosphohistidine <=> Galactitol 1-phosphate + Protein histidine in the cytosol. Protein-N(pai)-phosphohistidine:sugar N(pai)-phosphotransferase (EC 2.7.1.69), encoded by mfun:GXM21_12430 or eri:EEI45_00935 or laca:LAC1533_1953.
- H2O => beta D-Galactose in the cytosol. Galactan Galactohydrolase (EC 3.2.1.145, 3.2.1.23), encoded by spyo:STAB901_06505 or arh:AHiyo8_44430.
- beta-Lactose + H2O <=> beta D-Galactose + ALPHA-D-GLUCOSE in the cytosol. Lactose galactohydrolase (EC 3.2.1.108), encoded by spyo:STAB901_06505.
- H2O + Sucrose <=> D-Fructose + ALPHA-D-GLUCOSE in the cytosol. Sucrose Alpha-Glucohydrolase (EC 3.2.1.10, 3.2.1.20, 3.2.1.26), encoded by spyo:STAB901_07470 or tur:AT726_07565 or kpj:N559_3834.
- Stachyose + H2O <=> Manninotriose + D-Fructose in the cytosol. Stachyose Fructohydrolase (EC 3.2.1.26), encoded by spyo:STAB901_07470 or kpj:N559_3834.
- Melitose + H2O <=> Melibiose + D-Fructose in the cytosol. Raffinose Fructohydrolase (EC 3.2.1.26), encoded by spyo:STAB901_07470 or kpj:N559_3834.
- D-Galactose 1-phosphate + UDP-glucose <=> UDP-galactose + Glucose-1-phosphate in the cytosol. UDPglucose:alpha-D-galactose-1-phosphate uridylyltransferase (EC 2.7.7.12), encoded by efc:EFAU004_01743.